One subsystem of SRR9274918.asm1 (Gibbons-Lab/2021_microbiome_course_data), a genome-scale metabolic model of an organism or community that the file does not name: 7 reactions and 12 genes.
The model file names no subsystems; reactions are grouped by the subsystem or pathway that their identifiers have in BiGG, VMH, KEGG or MetaCyc, so a group may be only a fragment of its pathway.

1. UDP N acetylglucosamine diphosphorylase, EC 2.7.7.23
   N-Acetyl-D-glucosamine 1-phosphate + H+ + UTP ⇌ Diphosphate + UDP-N-acetyl-D-galactosamine  (cytosol)
   Genes: k141_111_10
   MetaNetX MNXR105047

2. Glutamine synthetase, EC 6.3.1.2
   ATP + L-Glutamate + Ammonium → ADP + L-Glutamine + H+ + Phosphate  (cytosol)
   Genes: k141_1_30 or k141_41_11
   Rhea 16169, 16170; KEGG R00253; MetaNetX MNXR100024

3. Glutaminase, EC 1.4.1.13, 1.4.7.1, 3.5.1.2, 3.5.1.38, 4.3.3.6, 6.3.4.2, 6.3.5.2, 6.3.5.4, 6.3.5.5
   L-Glutamine + H2O → L-Glutamate + Ammonium  (cytosol)
   Genes: k141_111_33 or k141_17_14 or k141_25_26 or k141_25_27 or k141_91_6
   Rhea 15889, 15890; KEGG R00256; MetaNetX MNXR100030

4. Glutamate dehydrogenase  NAD, EC 1.4.1.2, 1.4.1.3, 1.4.1.4
   L-Glutamate + H2O + NAD+ ⇌ 2-Oxoglutarate + H+ + NADH + Ammonium  (cytosol)
   Genes: k141_75_6
   Rhea 15133, 15134; KEGG R00243; MetaNetX MNXR100085

5. Glutamate dehydrogenase (NADP), EC 1.4.1.13, 1.4.1.3, 1.4.1.4
   L-Glutamate + H2O + NADP+ ⇌ 2-Oxoglutarate + H+ + NADPH + Ammonium  (cytosol)
   Genes: k141_75_6 or (k141_35_64 and k141_91_7)
   Rhea 11612, 11613; KEGG R00248; MetaNetX MNXR100086

6. Glutamate synthase  NADH2, EC 1.4.1.14
   2-Oxoglutarate + L-Glutamine + H+ + NADH → 2 L-Glutamate + NAD+  (cytosol)
   Genes: k141_13_5 or k141_91_6 or k141_91_7 or (k141_91_6 and k141_91_7)
   Rhea 13753, 13754; KEGG R00093; MetaNetX MNXR100289

7. Glutamate synthase (NADPH), EC 1.4.1.13
   2-Oxoglutarate + L-Glutamine + H+ + NADPH → 2 L-Glutamate + NADP+  (cytosol)
   Genes: k141_13_5 or k141_91_6 or k141_91_7 or (k141_35_64 and k141_91_7) or (k141_91_6 and k141_91_7)
   Rhea 15501, 15502; KEGG R00114; MetaNetX MNXR100291

Genes: k141_1_30, k141_41_11, k141_75_6, k141_35_64, k141_91_7, k141_111_33, k141_17_14, k141_25_26, k141_25_27, k141_91_6, k141_13_5, k141_111_10

Subsystem: Glutamate metabolism